A KEGG organism pathway
Organism: Rhodoferax sp. WC2427 (Prokaryotes > Bacteria > Betaproteobacteria > Rhodoferax)
Genes are placed on KEGG's reference pathway by orthology. The organism may not use every step.

Reaction sequence 1
1) Benzoate => (1R,6S)-1,6-Dihydroxycyclohexa-2,4-diene-1-carboxylate. Benzoate + NADH + H+ + Oxygen <=> (1R,6S)-1,6-Dihydroxycyclohexa-2,4-diene-1-carboxylate + NAD+ (R05621, EC 1.14.12.10). Catalysed by benzoate/toluate 1,2-dioxygenase subunit alpha: benA (AB3G31_14815); benzoate/toluate 1,2-dioxygenase subunit beta: benB (AB3G31_14820); benzoate/toluate 1,2-dioxygenase reductase component: benC (AB3G31_14825).
2) (1R,6S)-1,6-Dihydroxycyclohexa-2,4-diene-1-carboxylate => Catechol. (1R,6S)-1,6-Dihydroxycyclohexa-2,4-diene-1-carboxylate + NAD+ <=> Catechol + NADH + CO2 + H+ (R00813, EC 1.3.1.25). Catalysed by dihydroxycyclohexadiene carboxylate dehydrogenase: AB3G31_14830.
3) New starting compound: Toluate => cis-1,2-Dihydroxy-4-methylcyclohexa-3,5-diene-1-carboxylate. Toluate + Oxygen + NADH + H+ <=> cis-1,2-Dihydroxy-4-methylcyclohexa-3,5-diene-1-carboxylate + NAD+ (R05290, EC 1.14.12.-). Catalysed by benzoate/toluate 1,2-dioxygenase subunit alpha: benA; benzoate/toluate 1,2-dioxygenase subunit beta: benB; benzoate/toluate 1,2-dioxygenase reductase component: benC.
4) cis-1,2-Dihydroxy-4-methylcyclohexa-3,5-diene-1-carboxylate => 4-Methylcatechol. cis-1,2-Dihydroxy-4-methylcyclohexa-3,5-diene-1-carboxylate + NAD+ <=> 4-Methylcatechol + CO2 + NADH + H+ (R05292, EC 1.3.1.67). Catalysed by dihydroxycyclohexadiene carboxylate dehydrogenase: AB3G31_14830.
5) New starting compound: o-Toluate => 1,2-Dihydroxy-6-methylcyclohexa-3,5-dienecarboxylate. o-Toluate + Oxygen + NADH + H+ <=> 1,2-Dihydroxy-6-methylcyclohexa-3,5-dienecarboxylate + NAD+ (R05428, EC 1.14.12.-). Catalysed by benzoate/toluate 1,2-dioxygenase subunit alpha: benA; benzoate/toluate 1,2-dioxygenase subunit beta: benB; benzoate/toluate 1,2-dioxygenase reductase component: benC.
6) 1,2-Dihydroxy-6-methylcyclohexa-3,5-dienecarboxylate => 2,3-Dihydroxytoluene. 1,2-Dihydroxy-6-methylcyclohexa-3,5-dienecarboxylate + NAD+ <=> 2,3-Dihydroxytoluene + NADH + CO2 + H+ (R05314, EC 1.3.1.68). Catalysed by dihydroxycyclohexadiene carboxylate dehydrogenase: AB3G31_14830.
7) New starting compound: m-Methylbenzoate => 1,6-Dihydroxy-5-methylcyclohexa-2,4-dienecarboxylate. m-Methylbenzoate + NADH + Oxygen + H+ <=> 1,6-Dihydroxy-5-methylcyclohexa-2,4-dienecarboxylate + NAD+ (R05665, EC 1.14.12.-). Catalysed by benzoate/toluate 1,2-dioxygenase subunit alpha: benA; benzoate/toluate 1,2-dioxygenase subunit beta: benB; benzoate/toluate 1,2-dioxygenase reductase component: benC.
8) 1,6-Dihydroxy-5-methylcyclohexa-2,4-dienecarboxylate => 2,3-Dihydroxytoluene. 1,6-Dihydroxy-5-methylcyclohexa-2,4-dienecarboxylate + NAD+ <=> 2,3-Dihydroxytoluene + CO2 + NADH + H+ (R05309, EC 1.3.1.-). Catalysed by dihydroxycyclohexadiene carboxylate dehydrogenase: AB3G31_14830.

Reaction sequence 2
1) Catechol => cis,cis-Muconate. Catechol + Oxygen <=> cis,cis-Muconate (R00817, EC 1.13.11.1). Catalysed by catechol 1,2-dioxygenase: AB3G31_14800.
2) cis,cis-Muconate <=> (S)-5-Oxo-2,5-dihydrofuran-2-acetate (R06989, EC 5.5.1.1). Catalysed by muconate cycloisomerase: AB3G31_14790.
3) (S)-5-Oxo-2,5-dihydrofuran-2-acetate <=> 2-Oxo-2,3-dihydrofuran-5-acetate (R06990, EC 5.3.3.4). Catalysed by muconolactone D-isomerase: catC (AB3G31_14795).
4) 2-Oxo-2,3-dihydrofuran-5-acetate => 3-Oxoadipate. 2-Oxo-2,3-dihydrofuran-5-acetate + H2O <=> 3-Oxoadipate (R02991, EC 3.1.1.24). Catalysed by 3-oxoadipate enol-lactonase: AB3G31_14780.

Further reactions
- 2-Hydroxymuconate <=> gamma-Oxalocrotonate (R03966, EC 5.3.2.6). Catalysed by 4-oxalocrotonate tautomerase: AB3G31_10480.
- 2-Hydroxy-5-methyl-cis,cis-muconate <=> 2-Oxo-5-methyl-cis-muconate (R05389, EC 5.3.2.6). Catalysed by 4-oxalocrotonate tautomerase: AB3G31_10480.
- trans-Cinnamate => cis-3-(3-Carboxyethenyl)-3,5-cyclohexadiene-1,2-diol. trans-Cinnamate + Oxygen + NADH + H+ <=> cis-3-(3-Carboxyethenyl)-3,5-cyclohexadiene-1,2-diol + NAD+ (R06783, EC 1.14.12.19). Catalysed by 3-phenylpropionate/trans-cinnamate dioxygenase ferredoxin reductase component: AB3G31_07020; 3-phenylpropionate/trans-cinnamate dioxygenase ferredoxin component: AB3G31_08425, AB3G31_14975.
- p-Tolualdehyde => Toluate. p-Tolualdehyde + NADP+ + H2O <=> Toluate + NADPH + H+ (R05289, EC 1.2.1.28). Catalysed by benzaldehyde dehydrogenase (NAD): AB3G31_22000.
- 2-Methylbenzaldehyde => o-Toluate. 2-Methylbenzaldehyde + NADP+ + H2O <=> o-Toluate + NADPH + H+ (R05663, EC 1.2.1.28). Catalysed by benzaldehyde dehydrogenase (NAD): AB3G31_22000.
- 3-Methylbenzaldehyde => m-Methylbenzoate. 3-Methylbenzaldehyde + NADP+ + H2O <=> m-Methylbenzoate + NADPH + H+ (R05664, EC 1.2.1.28). Catalysed by benzaldehyde dehydrogenase (NAD): AB3G31_22000.
- 2-Hydroxy-5-carboxymethylmuconate semialdehyde => 5-Carboxymethyl-2-hydroxymuconate. 2-Hydroxy-5-carboxymethylmuconate semialdehyde + NAD+ + H2O <=> 5-Carboxymethyl-2-hydroxymuconate + NADH + H+ (R04418, EC 1.1.1.312). Catalysed by 2-hydroxy-4-carboxymuconate semialdehyde hemiacetal dehydrogenase: AB3G31_09665.
- 5-Carboxymethyl-2-hydroxymuconate <=> 5-Carboxy-2-oxohept-3-enedioate (R04379, EC 5.3.3.10). Catalysed by 5-carboxymethyl-2-hydroxymuconate isomerase: AB3G31_04025.
- Benzaldehyde => Benzoate. Benzaldehyde + NAD+ + H2O <=> Benzoate + NADH + H+ (R01419, EC 1.2.1.28). Catalysed by benzaldehyde dehydrogenase (NAD): AB3G31_22000.
- 4-Methylcatechol => 3-Methyl-cis,cis-hexadienedioate. 4-Methylcatechol + Oxygen <=> 3-Methyl-cis,cis-hexadienedioate (R05299, EC 1.13.11.1). Catalysed by catechol 1,2-dioxygenase: AB3G31_14800.
- 3-Methyl-cis,cis-hexadienedioate <=> 3-Methylmuconolactone (R09229, EC 5.5.1.1). Catalysed by muconate cycloisomerase: AB3G31_14790.
- Toluate => cis-1,2-Dihydroxy-4-methylcyclohexa-3,5-diene-1-carboxylate. Toluate + Oxygen + NADPH + H+ <=> cis-1,2-Dihydroxy-4-methylcyclohexa-3,5-diene-1-carboxylate + NADP+ (R05291, EC 1.14.12.-). Catalysed by benzoate/toluate 1,2-dioxygenase subunit alpha: benA; benzoate/toluate 1,2-dioxygenase subunit beta: benB; benzoate/toluate 1,2-dioxygenase reductase component: benC.
- cis-1,2-Dihydroxy-4-methylcyclohexa-3,5-diene-1-carboxylate => 4-Methylcatechol. cis-1,2-Dihydroxy-4-methylcyclohexa-3,5-diene-1-carboxylate + NADP+ <=> 4-Methylcatechol + CO2 + NADPH + H+ (R05293, EC 1.3.1.67). Catalysed by dihydroxycyclohexadiene carboxylate dehydrogenase: AB3G31_14830.
- 3-Carboxy-cis,cis-muconate => 2-Carboxy-2,5-dihydro-5-oxofuran-2-acetate. 2-Carboxy-2,5-dihydro-5-oxofuran-2-acetate <=> 3-Carboxy-cis,cis-muconate (R03307, EC 5.5.1.2). Catalysed by 3-carboxy-cis,cis-muconate cycloisomerase: pcaB (AB3G31_11005).
- 2-Carboxy-2,5-dihydro-5-oxofuran-2-acetate => 2-Oxo-2,3-dihydrofuran-5-acetate. 2-Carboxy-2,5-dihydro-5-oxofuran-2-acetate <=> 2-Oxo-2,3-dihydrofuran-5-acetate + CO2 (R03470, EC 4.1.1.44). Catalysed by 4-carboxymuconolactone decarboxylase: pcaC (AB3G31_17500).
- 4-Hydroxybenzoate => 3,4-Dihydroxybenzoate. 4-Hydroxybenzoate + Oxygen + NADPH + H+ <=> 3,4-Dihydroxybenzoate + NADP+ + H2O (R01298, EC 1.14.13.2). Catalysed by p-hydroxybenzoate 3-monooxygenase: pobA (AB3G31_12465).
- 3-Hydroxybenzoate => 3,4-Dihydroxybenzoate. 3-Hydroxybenzoate + Oxygen + NADPH + H+ <=> 3,4-Dihydroxybenzoate + NADP+ + H2O (R01628, EC 1.14.13.23). Catalysed by 3-hydroxybenzoate 4-monooxygenase: AB3G31_10465.
- Benzoate => (1R,6S)-1,6-Dihydroxycyclohexa-2,4-diene-1-carboxylate. Benzoate + NADPH + H+ + Oxygen <=> (1R,6S)-1,6-Dihydroxycyclohexa-2,4-diene-1-carboxylate + NADP+ (R05622, EC 1.14.12.10). Catalysed by benzoate/toluate 1,2-dioxygenase subunit alpha: benA; benzoate/toluate 1,2-dioxygenase subunit beta: benB; benzoate/toluate 1,2-dioxygenase reductase component: benC.
- 3-Hydroxybenzaldehyde => 3-Hydroxybenzoate. 3-Hydroxybenzaldehyde + NAD+ + H2O <=> 3-Hydroxybenzoate + NADH + H+ (R07667, EC 1.2.1.28). Catalysed by benzaldehyde dehydrogenase (NAD): AB3G31_22000.
- 2-Hydroxy-5-carboxymethylmuconate semialdehyde => 5-Carboxymethyl-2-hydroxymuconate. 2-Hydroxy-5-carboxymethylmuconate semialdehyde + NADP+ + H2O <=> 5-Carboxymethyl-2-hydroxymuconate + NADPH + H+ (R04419, EC 1.1.1.312). Catalysed by 2-hydroxy-4-carboxymuconate semialdehyde hemiacetal dehydrogenase: AB3G31_09665.
- epsilon-Caprolactone => 6-Hydroxyhexanoic acid. epsilon-Caprolactone + H2O <=> 6-Hydroxyhexanoic acid (R03751, EC 3.1.1.17). Catalysed by gluconolactonase: AB3G31_05380.
- 2-Chloromaleylacetate => 2-Maleylacetate. 2-Chloromaleylacetate + NADH <=> 2-Maleylacetate + NAD+ + Cl- (R05355, EC 1.3.1.32). Catalysed by maleylacetate reductase: AB3G31_03235.
- Phenylpropanoate => cis-3-(Carboxy-ethyl)-3,5-cyclo-hexadiene-1,2-diol. Phenylpropanoate + Oxygen + NADH + H+ <=> cis-3-(Carboxy-ethyl)-3,5-cyclo-hexadiene-1,2-diol + NAD+ (R06782, EC 1.14.12.19). Catalysed by 3-phenylpropionate/trans-cinnamate dioxygenase ferredoxin reductase component: AB3G31_07020; 3-phenylpropionate/trans-cinnamate dioxygenase ferredoxin component: AB3G31_08425, AB3G31_14975.
- 1-Hydroxymethylnaphthalene => 1-Naphthaldehyde. 1-Hydroxymethylnaphthalene + NAD+ <=> 1-Naphthaldehyde + NADH + H+ (R06917, EC 1.1.1.1). Catalysed by S-(hydroxymethyl)glutathione dehydrogenase / alcohol dehydrogenase: AB3G31_03195, AB3G31_08905, AB3G31_14420.
- (2-Naphthyl)methanol => 2-Naphthaldehyde. (2-Naphthyl)methanol + NAD+ <=> 2-Naphthaldehyde + NADH + H+ (R06927, EC 1.1.1.1). Catalysed by S-(hydroxymethyl)glutathione dehydrogenase / alcohol dehydrogenase: AB3G31_03195, AB3G31_08905, AB3G31_14420.
- 2-Bromomaleylacetate => 2-Maleylacetate. 2-Bromomaleylacetate + NADH + H+ <=> 2-Maleylacetate + NAD+ + Bromide (R07781, EC 1.3.1.32). Catalysed by maleylacetate reductase: AB3G31_03235.
- 2-Fluorobenzoate => 6-Fluorocyclohexadiene-cis,cis-1,2-diol-1-carboxylate. 2-Fluorobenzoate + NADH + H+ + Oxygen <=> 6-Fluorocyclohexadiene-cis,cis-1,2-diol-1-carboxylate + NAD+ (R08101, EC 1.14.12.10). Catalysed by benzoate/toluate 1,2-dioxygenase subunit alpha: benA; benzoate/toluate 1,2-dioxygenase subunit beta: benB; benzoate/toluate 1,2-dioxygenase reductase component: benC.
- 3-Fluorobenzoate => 5-Fluorocyclohexadiene-cis,cis-1,2-diol-1-carboxylate. 3-Fluorobenzoate + NADH + H+ + Oxygen <=> 5-Fluorocyclohexadiene-cis,cis-1,2-diol-1-carboxylate + NAD+ (R08109, EC 1.14.12.10). Catalysed by benzoate/toluate 1,2-dioxygenase subunit alpha: benA; benzoate/toluate 1,2-dioxygenase subunit beta: benB; benzoate/toluate 1,2-dioxygenase reductase component: benC.
- 5-Fluorocyclohexadiene-cis,cis-1,2-diol-1-carboxylate => 4-Fluorocatechol. 5-Fluorocyclohexadiene-cis,cis-1,2-diol-1-carboxylate + NAD+ <=> 4-Fluorocatechol + NADH + CO2 + H+ (R08112, EC 1.3.1.25). Catalysed by dihydroxycyclohexadiene carboxylate dehydrogenase: AB3G31_14830.
- 4-Fluorobenzoate => 4-Fluorocyclohexadiene-cis,cis-1,2-diol-1-carboxylate. 4-Fluorobenzoate + NADH + H+ + Oxygen <=> 4-Fluorocyclohexadiene-cis,cis-1,2-diol-1-carboxylate + NAD+ (R08110, EC 1.14.12.10). Catalysed by benzoate/toluate 1,2-dioxygenase subunit alpha: benA; benzoate/toluate 1,2-dioxygenase subunit beta: benB; benzoate/toluate 1,2-dioxygenase reductase component: benC.
- 4-Fluorocyclohexadiene-cis,cis-1,2-diol-1-carboxylate => 4-Fluorocatechol. 4-Fluorocyclohexadiene-cis,cis-1,2-diol-1-carboxylate + NAD+ <=> 4-Fluorocatechol + NADH + CO2 + H+ (R08113, EC 1.3.1.25). Catalysed by dihydroxycyclohexadiene carboxylate dehydrogenase: AB3G31_14830.

This pathway is Degradation of aromatic compounds - Rhodoferax sp. WC2427.
KEGG pathway rhof01220
Class: Pathway map

Modules complete in this genome
- Benzoate degradation, benzoate => catechol / methylbenzoate => methylcatechol (M00551)
- Catechol ortho-cleavage, catechol => 3-oxoadipate (M00568)
